O-glycan degradation in Enterococcus faecium LCT EF20
Subsystem of AGORA2 Enterococcus faecium LCT EF20, a genome-scale metabolic model of Enterococcus faecium LCT EF20, version 2.01. It holds 5 reactions and 7 genes.

reaction | equation | compartment | EC | gene rule | PMID
GD1b synthase | CMP-N-acetyl-beta-neuraminate(2-) + ganglioside GM1 <=> CMP + GD1b + H+ | cytosol | - | D448_RS0103920 | -
GD2 synthase | N-Acetyl-D-galactosaminyl-1,4-beta-N-acetylneuraminyl-2,3-alpha-D- galactosyl-1,4-beta-D-glucosylceramide + CMP-N-acetyl-beta-neuraminate(2-) <=> CMP + GD2 + H+ | cytosol | - | D448_RS0103920 | -
GQ1 synthase | CMP-N-acetyl-beta-neuraminate(2-) + GT1a <=> CMP + GQ1 + H+ | cytosol | - | D448_RS0103920 | -
GT1b synthase | CMP-N-acetyl-beta-neuraminate(2-) + N-acetylneuraminosyl-D-galactosyl-N-acetyl-D-galactosaminyl-(N-acetylneuraminosyl)-D-galactosyl-D-glucosylceramide dianion <=> CMP + GT1b + H+ | cytosol | - | D448_RS0103920 | -
Sialidase, Cytosol (Neu2) | GT1b + H2O => N-acetylneuraminate + GD1b | cytosol | - | D448_RS0100800 or D448_RS0110680 or D448_RS0105960 or WP_002336091.1 or WP_002335587.1 or D448_RS0102200 | -

Genes: D448_RS0103920, D448_RS0100800, D448_RS0110680, D448_RS0105960, WP_002336091.1, WP_002335587.1, D448_RS0102200